A KEGG organism pathway
Organism: Mirounga leonina (Southern elephant seal) (Eukaryotes > Animals > Mammals > Carnivora) (part 8 of 15)
The steps and any description are KEGG's general ones. This genome's genes are matched to them by orthology.

[Further reactions]
* Hexadecanoic acid <=> Palmitoyl-CoA. Palmitoyl-CoA + H2O <=> CoA + Hexadecanoic acid (R01274, EC 3.1.2.2, 3.1.2.22). Catalysed by palmitoyl-protein thioesterase: PPT1 (118019578), PPT2 (118027306); acyl-coenzyme A thioesterase 7: ACOT7 (118020066).
* Palmitoyl-CoA + Retinol <=> CoA + Retinyl palmitate (R02367, EC 2.3.1.76). Catalysed by diacylglycerol O-acyltransferase 1: DGAT1; diacylglycerol O-acyltransferase 2-like protein 4: AWAT2 (118025921).
* Links Retinyl palmitate and Hexadecanoic acid + Retinol. Retinyl palmitate + H2O <=> Retinol + Hexadecanoic acid (R02368, EC 3.1.1.-). Catalysed by patatin-like phospholipase domain-containing protein 4: PNPLA4 (118026691).
* Retinol <=> Retinal. Retinol + NAD+ <=> Retinal + NADH + H+ (R02124, EC 1.1.1.1, 1.1.1.105). Catalysed by S-(hydroxymethyl)glutathione dehydrogenase / alcohol dehydrogenase: ADH5 (118010308); retinol dehydrogenase / 3alpha-hydroxysteroid dehydrogenase: DHRS9; retinol dehydrogenase 16: 118008688; 17beta-estradiol 17-dehydrogenase / all-trans-retinol dehydrogenase (NAD+) / 3alpha(17beta)-hydroxysteroid dehydrogenase (NAD+): 118008692; alcohol dehydrogenase 1/7: 118010307; alcohol dehydrogenase 6: 118010824; alcohol dehydrogenase 4: ADH4 (118010827); all-trans-retinol dehydrogenase (NAD+): SDR16C5 (118014839); dehydrogenase/reductase SDR family member 7C: DHRS7C (118000067).
* Retinal <=> beta-Carotene. beta-Carotene + Oxygen <=> 2 Retinal (R00032, EC 1.13.11.63). Catalysed by beta-carotene 15,15'-dioxygenase: BCO1 (118023539).
* Retinal <=> Retinoate. Retinal + NAD+ + H2O <=> Retinoate + NADH + H+ (R02123, EC 1.2.1.36). Catalysed by retinal dehydrogenase: ALDH1A2 (118003320), ALDH1A3 (118022990), ALDH1A1 (118026291).
* Retinoate <=> all-trans-4-Hydroxyretinoic acid. Retinoate + [Reduced NADPH---hemoprotein reductase] + Oxygen <=> all-trans-4-Hydroxyretinoic acid + [Oxidized NADPH---hemoprotein reductase] + H2O (R08392, EC 1.14.14.1, 1.14.14.-). Catalysed by cytochrome P450 family 1 subfamily A1: 118003748; cytochrome P450 family 1 subfamily A2: 118002935; cytochrome P450 family 2 subfamily B: 118022638; cytochrome P450 family 2 subfamily C: 118024006, 118024011; cytochrome P450 family 2 subfamily S1: 118022761; cytochrome P450 family 2 subfamily W1: 117999178; cytochrome P450 family 3 subfamily A: 117999383; cytochrome P450 family 26 subfamily A: 118020739; cytochrome P450 family 26 subfamily B: 118007983; cytochrome P450 family 26 subfamily C: 118020730.
* Retinal <=> Retinoate. Retinal + Oxygen + H2O <=> Retinoate + Hydrogen peroxide (R02125, EC 1.2.3.1). Catalysed by aldehyde oxidase: 118012164, 118012656, 118012657.
* Links Retinol and Retinyl ester. Acyl-CoA + Retinol <=> CoA + Retinyl ester (R02366, EC 2.3.1.76). Catalysed by diacylglycerol O-acyltransferase 1: DGAT1; diacylglycerol O-acyltransferase 2-like protein 4: AWAT2.
* Links Retinyl ester and 11-cis-Retinol. Retinyl ester + H2O <=> 11-cis-Retinol + Fatty acid (R08388, EC 3.1.1.64). Catalysed by retinoid isomerohydrolase / lutein isomerase: RPE65 (118020203).
* 11-cis-Retinol <=> 11-cis-Retinyl palmitate. Palmitoyl-CoA + 11-cis-Retinol <=> CoA + 11-cis-Retinyl palmitate (R08381, EC 2.3.1.76). Catalysed by diacylglycerol O-acyltransferase 1: DGAT1.
* 11-cis-Retinol <=> 11-cis-Retinyl palmitate. Palmitoylphosphatidylcholine + 11-cis-Retinol <=> 11-cis-Retinyl palmitate + 2-Acyl-sn-glycero-3-phosphocholine (R08389, EC 2.3.1.135). Catalysed by phosphatidylcholine-retinol O-acyltransferase: LRAT (118022220).
* Retinol <=> Retinal. Retinol + NADP+ <=> Retinal + NADPH + H+ (R08379, EC 1.1.1.300, 1.1.1.-). Catalysed by short-chain dehydrogenase/reductase 3: DHRS3 (118019991); dehydrogenase/reductase SDR family member 4: 118003079; retinol dehydrogenase 8: RDH8 (118004930); retinol dehydrogenase 10: RDH10 (118014925); retinol dehydrogenase 11: RDH11 (118002180); retinol dehydrogenase 12: RDH12 (118002451); retinol dehydrogenase 13: RDH13 (117997856).
* Links Retinol and Retinyl ester. Phosphatidylcholine + Retinol <=> 2-Acyl-sn-glycero-3-phosphocholine + Retinyl ester (R08387, EC 2.3.1.135). Catalysed by phosphatidylcholine-retinol O-acyltransferase: LRAT.
* CoA <=> Acyl-carrier protein. CoA + Apo-[acyl-carrier protein] <=> Adenosine 3',5'-bisphosphate + Acyl-carrier protein (R01625, EC 2.7.8.-). Catalysed by 4'-phosphopantetheinyl transferase: AASDHPPT (118013173).
* Pantetheine 4'-phosphate <=> Dephospho-CoA. Dephospho-CoA + H2O <=> Pantetheine 4'-phosphate + AMP (R03036, EC 3.6.1.9). Catalysed by ectonucleotide pyrophosphatase/phosphodiesterase family member 1/3: ENPP1 (118000776), ENPP3 (118001368).
* Acetyl-CoA <=> Malonyl-CoA. Malonyl-CoA <=> Acetyl-CoA + CO2 (R00233, EC 4.1.1.9). Catalysed by malonyl-CoA decarboxylase: MLYCD (118023519).
* Malonyl-CoA <=> Very-long-chain 3-oxoacyl-CoA. Very-long-chain acyl-CoA + Malonyl-CoA <=> Very-long-chain 3-oxoacyl-CoA + CO2 + CoA (R10825, EC 2.3.1.199). Catalysed by elongation of very long chain fatty acids protein 6: ELOVL6; elongation of very long chain fatty acids protein 2: ELOVL2 (118027455); elongation of very long chain fatty acids protein 5: ELOVL5 (118001399); elongation of very long chain fatty acids protein 1: ELOVL1 (118019525); elongation of very long chain fatty acids protein 3: ELOVL3 (118020836); elongation of very long chain fatty acids protein 4: ELOVL4 (118000749); elongation of very long chain fatty acids protein 7: ELOVL7 (118016816).
* Acetoacetyl-CoA <=> Acetoacetate. Succinyl-CoA + Acetoacetate <=> Succinate + Acetoacetyl-CoA (R00410, EC 2.8.3.5). Catalysed by 3-oxoacid CoA-transferase: 118006428, 118006560.
* Acetoacetyl-CoA <=> Acetoacetate. ATP + Acetoacetate + CoA <=> AMP + Diphosphate + Acetoacetyl-CoA (R01357, EC 6.2.1.16). Catalysed by acetoacetyl-CoA synthetase: AACS (118018373).
* Cholesterol <=> Cholesterol sulfate. Cholesterol + Sulfate <=> Cholesterol sulfate + H2O (R08941, EC 3.1.6.2). Catalysed by steryl-sulfatase: STS (118026690).
* Cholesterol <=> Cholesterol sulfate. Cholesterol + 3'-Phosphoadenylyl sulfate <=> Cholesterol sulfate + Adenosine 3',5'-bisphosphate (R08977, EC 2.8.2.2). Catalysed by alcohol sulfotransferase: SULT2B1 (117998223).
* 3alpha,7alpha-Dihydroxy-5beta-cholestane <=> 3alpha,7alpha,12alpha-Trihydroxy-5beta-cholestane. 3alpha,7alpha-Dihydroxy-5beta-cholestane + [Reduced NADPH---hemoprotein reductase] + Oxygen <=> 3alpha,7alpha,12alpha-Trihydroxy-5beta-cholestane + [Oxidized NADPH---hemoprotein reductase] + H2O (R07204, EC 1.14.14.139). Catalysed by sterol 12-alpha-hydroxylase: 117999729.
* Chenodeoxycholoyl-CoA <=> Chenodeoxycholate. Chenodeoxycholoyl-CoA + AMP + Diphosphate <=> Chenodeoxycholate + CoA + ATP (R08743, EC 6.2.1.7). Catalysed by solute carrier family 27 (fatty acid transporter), member 5: SLC27A5.
* Episterol <=> 5,7,24(28)-Ergostatrienol. Episterol + 2 Ferrocytochrome b5 + Oxygen + 2 H+ <=> 5,7,24(28)-Ergostatrienol + 2 Ferricytochrome b5 + 2 H2O (R07505). Catalysed by Delta7-sterol 5-desaturase: SC5D.
* 24-Methylenecholesterol <=> 24-epi-Campesterol. 24-Methylenecholesterol + NADPH + H+ <=> 24-epi-Campesterol + NADP+ (R11096, EC 1.3.1.-). Catalysed by Delta24-sterol reductase: DHCR24.
* beta-Alanine <=> beta-Alanyl-L-lysine. ATP + L-Lysine + beta-Alanine <=> ADP + Orthophosphate + beta-Alanyl-L-lysine (R00910, EC 6.3.2.11). Catalysed by carnosine synthase: CARNS1 (118016128).
* beta-Alanine <=> Carnosine. ATP + L-Histidine + beta-Alanine <=> ADP + Orthophosphate + Carnosine (R01164, EC 6.3.2.11). Catalysed by carnosine synthase: CARNS1.
* Carnosine <=> beta-Alanyl-N(pi)-methyl-L-histidine. S-Adenosyl-L-methionine + Carnosine <=> S-Adenosyl-L-homocysteine + beta-Alanyl-N(pi)-methyl-L-histidine (R02144, EC 2.1.1.22). Catalysed by carnosine N-methyltransferase: CARNMT1 (118026283).
* beta-Alanine <=> Carnosine. Carnosine + H2O <=> beta-Alanine + L-Histidine (R01166, EC 3.4.13.18, 3.4.13.20). Catalysed by beta-Ala-His dipeptidase: CNDP1 (118004601); cytosolic nonspecific dipeptidase: CNDP2 (118004423).
* beta-Alanine + N(pi)-Methyl-L-histidine <=> beta-Alanyl-N(pi)-methyl-L-histidine. ATP + N(pi)-Methyl-L-histidine + beta-Alanine <=> ADP + Orthophosphate + beta-Alanyl-N(pi)-methyl-L-histidine (R03286, EC 6.3.2.11). Catalysed by carnosine synthase: CARNS1.
* beta-Alanine + N(pi)-Methyl-L-histidine <=> beta-Alanyl-N(pi)-methyl-L-histidine. beta-Alanyl-N(pi)-methyl-L-histidine + H2O <=> beta-Alanine + N(pi)-Methyl-L-histidine (R03288, EC 3.4.13.20). Catalysed by beta-Ala-His dipeptidase: CNDP1.
* 3-Oxopropanoate <=> beta-Alanine. beta-Alanine + 2-Oxoglutarate <=> 3-Oxopropanoate + L-Glutamate (R00908, EC 2.6.1.19). Catalysed by 4-aminobutyrate aminotransferase / (S)-3-amino-2-methylpropionate transaminase: ABAT.
* Propanoyl-CoA <=> (S)-Methylmalonyl-CoA. (S)-Methylmalonyl-CoA <=> Propanoyl-CoA + CO2 (R00923, EC 4.1.1.-). Catalysed by ethylmalonyl-CoA/methylmalonyl-CoA decarboxylase: ECHDC1 (118000720).
* Methylmalonate <=> (R)-Methylmalonyl-CoA. Methylmalonate + CoA + ATP <=> (R)-Methylmalonyl-CoA + AMP + Diphosphate (R03383, EC 6.2.1.-). Catalysed by malonyl-CoA/methylmalonyl-CoA synthetase: ACSF3 (118023458).
* Propanoyl-CoA <=> 2-Methylacetoacetyl-CoA. Propanoyl-CoA + Acetyl-CoA <=> CoA + 2-Methylacetoacetyl-CoA (R00927, EC 2.3.1.16). Catalysed by acetyl-CoA acyltransferase 2: ACAA2; acetyl-CoA acyltransferase: HADHB, 118009943; acetyl-CoA acyltransferase 1: ACAA1.
* Propanoyl-CoA <=> Enzyme N6-(S-propyldihydrolipoyl)lysine. Propanoyl-CoA + Enzyme N6-(dihydrolipoyl)lysine <=> CoA + Enzyme N6-(S-propyldihydrolipoyl)lysine (R10998, EC 2.3.1.168). Catalysed by 2-oxoisovalerate dehydrogenase E2 component (dihydrolipoyl transacylase): DBT.
* 2,5-Dichloro-4-oxohex-2-enedioate <=> 2,5-Dichloro-carboxymethylenebut-2-en-4-olide. 2,5-Dichloro-carboxymethylenebut-2-en-4-olide + H2O <=> 2,5-Dichloro-4-oxohex-2-enedioate (R06835, EC 3.1.1.45). Catalysed by carboxymethylenebutenolidase: CMBL (118006295).
* L-Glutamate <=> L-Glutamine. L-Glutamine + H2O <=> L-Glutamate + Ammonia (R00256, EC 3.5.1.2, 6.3.5.5). Catalysed by glutaminase: GLS2 (118008704), GLS (118012207); carbamoyl-phosphate synthase / aspartate carbamoyltransferase / dihydroorotase: CAD.
* 2-Oxoglutaramate <=> 2-Oxoglutarate. 2-Oxoglutaramate + H2O <=> 2-Oxoglutarate + Ammonia (R00269, EC 3.5.1.3). Catalysed by omega-amidase: NIT2 (118017373).
* L-Glutamate <=> (S)-1-Pyrroline-5-carboxylate. (S)-1-Pyrroline-5-carboxylate + NAD+ + 2 H2O <=> L-Glutamate + NADH + H+ (R00707, EC 1.2.1.88). Catalysed by 1-pyrroline-5-carboxylate dehydrogenase: ALDH4A1.
* 2-Oxoglutarate <=> L-Glutamate. L-Glutamate + NAD+ + H2O <=> 2-Oxoglutarate + Ammonia + NADH + H+ (R00243, EC 1.4.1.3). Catalysed by glutamate dehydrogenase (NAD(P)+): GLUD1.
* Glycine + 2-Oxoglutarate <=> Glyoxylate + L-Glutamate. Glycine + H2O + Oxygen <=> Glyoxylate + Ammonia + Hydrogen peroxide (R00366, EC 1.4.3.3). Catalysed by D-amino-acid oxidase: DAO (118018696).
* Glyoxylate <=> Glycolate. Glycolate + NADP+ <=> Glyoxylate + NADPH + H+ (R00465, EC 1.1.1.79). Catalysed by glyoxylate/hydroxypyruvate reductase: GRHPR.
* Glyoxylate <=> (4R)-4-Hydroxy-2-oxoglutarate. (4R)-4-Hydroxy-2-oxoglutarate <=> Pyruvate + Glyoxylate (R00471, EC 4.1.3.16). Catalysed by 4-hydroxy-2-oxoglutarate aldolase: HOGA1 (118024504).
* (4R)-4-Hydroxy-2-oxoglutarate <=> L-erythro-4-Hydroxyglutamate. L-erythro-4-Hydroxyglutamate + 2-Oxoglutarate <=> (4R)-4-Hydroxy-2-oxoglutarate + L-Glutamate (R05052, EC 2.6.1.1). Catalysed by aspartate aminotransferase, cytoplasmic: GOT1L1, GOT1; aspartate aminotransferase, mitochondrial: GOT2.
* L-erythro-4-Hydroxyglutamate <=> L-1-Pyrroline-3-hydroxy-5-carboxylate. L-1-Pyrroline-3-hydroxy-5-carboxylate + NAD+ + 2 H2O <=> L-erythro-4-Hydroxyglutamate + NADH + H+ (R04444, EC 1.2.1.88). Catalysed by 1-pyrroline-5-carboxylate dehydrogenase: ALDH4A1.
* L-erythro-4-Hydroxyglutamate <=> L-1-Pyrroline-3-hydroxy-5-carboxylate. L-1-Pyrroline-3-hydroxy-5-carboxylate + NADP+ + 2 H2O <=> L-erythro-4-Hydroxyglutamate + NADPH + H+ (R04445, EC 1.2.1.88). Catalysed by 1-pyrroline-5-carboxylate dehydrogenase: ALDH4A1.
* L-erythro-4-Hydroxyglutamate <=> L-4-Hydroxyglutamate semialdehyde. L-erythro-4-Hydroxyglutamate + NADH + H+ <=> L-4-Hydroxyglutamate semialdehyde + NAD+ + H2O (R05051, EC 1.2.1.88). Catalysed by 1-pyrroline-5-carboxylate dehydrogenase: ALDH4A1.
* L-Serine + Glyoxylate <=> Glycine + Hydroxypyruvate. L-Serine + Pyruvate <=> Hydroxypyruvate + L-Alanine (R00585, EC 2.6.1.51). Catalysed by alanine-glyoxylate transaminase / serine-glyoxylate transaminase / serine-pyruvate transaminase: AGXT.
* Pyridoxine <=> Pyridoxine phosphate. ATP + Pyridoxine <=> ADP + Pyridoxine phosphate (R01909, EC 2.7.1.35). Catalysed by pyridoxine kinase: PDXK (118026964).
* Pyridoxine <=> Pyridoxine phosphate. Pyridoxine + Orthophosphate <=> Pyridoxine phosphate + H2O (R01911, EC 3.1.3.74). Catalysed by pyridoxal phosphatase: PDXP (117998704); pyridoxal phosphate phosphatase PHOSPHO2: PHOSPHO2 (118012349).
* Hydroxypyruvate <=> 2-Hydroxy-3-oxopropanoate (R01394, EC 5.3.1.22). Catalysed by hydroxypyruvate isomerase: HYI (118019522).
* Glycine <=> L-2-Amino-3-oxobutanoic acid. Acetyl-CoA + Glycine <=> CoA + L-2-Amino-3-oxobutanoic acid (R00371, EC 2.3.1.29). Catalysed by glycine C-acetyltransferase: GCAT (117998698).
* Glycine <=> L-Threonine. L-Threonine <=> Glycine + Acetaldehyde (R00751, EC 4.1.2.48). Catalysed by threonine aldolase: 118024212.
* L-Threonine <=> L-2-Amino-3-oxobutanoic acid. L-Threonine + NAD+ <=> L-2-Amino-3-oxobutanoic acid + NADH + H+ (R01465, EC 1.1.1.103). Catalysed by threonine 3-dehydrogenase: 118022140.
* L-Aspartate <=> N-Acetyl-L-aspartate. Acetyl-CoA + L-Aspartate <=> CoA + N-Acetyl-L-aspartate (R00487, EC 2.3.1.17). Catalysed by aspartate N-acetyltransferase: ASPNAT (118010179).
* L-Aspartate <=> N-Acetyl-L-aspartate. N-Acetyl-L-aspartate + H2O <=> Acetate + L-Aspartate (R00488, EC 3.5.1.15). Catalysed by aspartoacylase: ASPA (118025177).
* D-Aspartate <=> Oxaloacetate. D-Aspartate + H2O + Oxygen <=> Oxaloacetate + Ammonia + Hydrogen peroxide (R00359, EC 1.4.3.1). Catalysed by D-aspartate oxidase: DDO (118001596).
* Acetate <=> Acetyl-CoA. Acetyl-CoA + H2O <=> CoA + Acetate (R00227, EC 3.1.2.1). Catalysed by acetyl-CoA hydrolase: ACOT12 (118016954).
* Acetate <=> Acetyl adenylate. ATP + Acetate <=> Diphosphate + Acetyl adenylate (R00316, EC 6.2.1.1). Catalysed by acetyl-CoA synthetase: ACSS1, ACSS2.
* Acetyl adenylate <=> Acetyl-CoA. Acetyl adenylate + CoA <=> AMP + Acetyl-CoA (R00236, EC 6.2.1.1). Catalysed by acetyl-CoA synthetase: ACSS1, ACSS2.
* Acetaldehyde <=> Acetate. Acetaldehyde + NAD+ + H2O <=> Acetate + NADH + H+ (R00710, EC 1.2.1.3). Catalysed by aldehyde dehydrogenase (NAD+): ALDH16A1, ALDH3A2, 118010107, ALDH1B1, ALDH2; aldehyde dehydrogenase family 9 member A1: ALDH9A1; aldehyde dehydrogenase family 7 member A1: ALDH7A1.
* Acetaldehyde <=> Acetate. Acetaldehyde + NADP+ + H2O <=> Acetate + NADPH + H+ (R00711, EC 1.2.1.5). Catalysed by aldehyde dehydrogenase (NAD(P)+): ALDH3A1, 118015647, ALDH3B1.
* Pyruvate <=> (R)-Lactate. (R)-Lactate + 2 Ferricytochrome c <=> Pyruvate + 2 Ferrocytochrome c + 2 H+ (R00197, EC 1.1.2.4). Catalysed by D-lactate dehydrogenase (cytochrome): LDHD (118023568).
* Acetyl phosphate <=> Acetate. Acetyl phosphate + H2O <=> Acetate + Orthophosphate (R00317, EC 3.6.1.7). Catalysed by acylphosphatase: ACYP1 (118002080).
* Pyruvate <=> Acetyl-CoA. Pyruvate + CoA + NAD+ <=> Acetyl-CoA + CO2 + NADH + H+ (R00209, EC 1.2.1.104). Catalysed by pyruvate dehydrogenase E1 component subunit alpha: PDHA1 (118007442), PDHA2 (118010186); pyruvate dehydrogenase E1 component subunit beta: PDHB (118005043); dihydrolipoyl dehydrogenase: DLD; pyruvate dehydrogenase E2 component (dihydrolipoyllysine-residue acetyltransferase): DLAT (118013231).
* Pyruvate <=> (S)-Lactate. (S)-Lactate + NAD+ <=> Pyruvate + NADH + H+ (R00703, EC 1.1.1.27). Catalysed by L-lactate dehydrogenase: 118001868, 118001986, 118004246, 118007607, LDHA (118015669), 118015671, 118020711, 118022267, 118024752, LDHB (118025586).
* Pyruvate <=> L-Cysteine. L-Cysteine + H2O <=> Hydrogen sulfide + Pyruvate + Ammonia (R00782, EC 4.4.1.1, 4.4.1.13). Catalysed by kynurenine---oxoglutarate transaminase / cysteine-S-conjugate beta-lyase / glutamine---phenylpyruvate transaminase: KYAT1, KYAT3; cystathionine gamma-lyase: CTH.
* L-Cystine <=> Thiocysteine. L-Cystine + H2O <=> Pyruvate + Ammonia + Thiocysteine (R02408, EC 4.4.1.1, 4.4.1.13). Catalysed by kynurenine---oxoglutarate transaminase / cysteine-S-conjugate beta-lyase / glutamine---phenylpyruvate transaminase: KYAT1, KYAT3; cystathionine gamma-lyase: CTH.
* L-Cysteate <=> 3-Sulfopyruvate. L-Cysteate + 2-Oxoglutarate <=> 3-Sulfopyruvate + L-Glutamate (R02433, EC 2.6.1.1). Catalysed by aspartate aminotransferase, cytoplasmic: GOT1L1, GOT1; aspartate aminotransferase, mitochondrial: GOT2.
* Pyruvate <=> Mercaptopyruvate. Mercaptopyruvate + Thioredoxin <=> Hydrogen sulfide + Pyruvate + Thioredoxin disulfide (R03105, EC 2.8.1.2). Catalysed by thiosulfate/3-mercaptopyruvate sulfurtransferase: MPST (117998723), TST (117998725).
* Mercaptopyruvate <=> L-Cysteine. L-Cysteine + 2-Oxoglutarate <=> Mercaptopyruvate + L-Glutamate (R00895, EC 2.6.1.3). Catalysed by cysteine transaminase: 118019396, 118019873, 118024573.
* 3-Sulfinylpyruvate <=> 3-Sulfino-L-alanine. 3-Sulfino-L-alanine + 2-Oxoglutarate <=> 3-Sulfinylpyruvate + L-Glutamate (R02619, EC 2.6.1.1). Catalysed by aspartate aminotransferase, cytoplasmic: GOT1L1, GOT1; aspartate aminotransferase, mitochondrial: GOT2.
* 3-Sulfino-L-alanine <=> L-Cysteine. L-Cysteine + Oxygen <=> 3-Sulfino-L-alanine (R00893, EC 1.13.11.20). Catalysed by cysteine dioxygenase: CDO1 (118016544).
* L-Cysteine + [Enzyme]-cysteine <=> [Enzyme]-S-sulfanylcysteine. [Enzyme]-cysteine + L-Cysteine <=> [Enzyme]-S-sulfanylcysteine + L-Alanine (R07460, EC 2.8.1.7). Catalysed by cysteine desulfurase: NFS1 (118011427).
* 3-Sulfino-L-alanine <=> Hypotaurine. 3-Sulfino-L-alanine <=> Hypotaurine + CO2 (R02466, EC 4.1.1.15, 4.1.1.29). Catalysed by glutamate decarboxylase: 118004722, GAD1, GAD2; sulfinoalanine decarboxylase / aspartate 1-decarboxylase: GADL1, CSAD.
* Taurine <=> L-Cysteate. L-Cysteate <=> Taurine + CO2 (R01682, EC 4.1.1.15, 4.1.1.29). Catalysed by glutamate decarboxylase: 118004722, GAD1, GAD2; sulfinoalanine decarboxylase / aspartate 1-decarboxylase: GADL1, CSAD.
* Hypotaurine <=> Taurine. Hypotaurine + NADPH + H+ + Oxygen <=> Taurine + NADP+ + H2O (R12959, EC 1.8.1.-). Catalysed by dimethylaniline monooxygenase (N-oxide forming) / hypotaurine monooxygenase: FMO5 (118000247), 118013729, 118013787, FMO4 (118014481), FMO2 (118014483), 118014485, FMO1 (118014578).
* Mercaptopyruvate <=> L-Cysteine. L-Cysteine + 2-Oxoglutarate <=> Mercaptopyruvate + Glutamate (R00896, EC 2.6.1.1). Catalysed by aspartate aminotransferase, cytoplasmic: GOT1L1, GOT1; aspartate aminotransferase, mitochondrial: GOT2.
* Phosphoenolpyruvate <=> Pyruvate. Nucleoside triphosphate + Pyruvate <=> NDP + Phosphoenolpyruvate (R02320, EC 2.7.1.40). Catalysed by pyruvate kinase: 118017337; pyruvate kinase isozymes R/L: PKLR.
* Oxaloacetate <=> L-Aspartate. L-Aspartate + H2O + Oxygen <=> Oxaloacetate + Ammonia + Hydrogen peroxide (R00357, EC 1.4.3.2). Catalysed by L-amino-acid oxidase: IL4I1, 118019531.
* 2-Oxoglutarate <=> Succinyl-CoA. 2-Oxoglutarate + CoA + NAD+ <=> Succinyl-CoA + CO2 + NADH + H+ (R08549, EC 1.2.1.105). Catalysed by 2-oxoglutarate dehydrogenase E1 component: OGDHL, OGDH; dihydrolipoyl dehydrogenase: DLD; 2-oxoglutarate dehydrogenase E2 component (dihydrolipoamide succinyltransferase): DLST.
* D-Glutamate <=> D-Glutamine. D-Glutamine + H2O <=> D-Glutamate + Ammonia (R01579, EC 3.5.1.2). Catalysed by glutaminase: GLS2, GLS.
* D-Glutamate <=> 5-Oxo-D-proline. D-Glutamate <=> 5-Oxo-D-proline + H2O (R01583, EC 4.2.1.48). Catalysed by D-glutamate cyclase: DGLUCY (118002490).
* trans,trans-Farnesyl diphosphate <=> Squalene. 2 trans,trans-Farnesyl diphosphate + NADPH + H+ <=> Squalene + 2 Diphosphate + NADP+ (R06223, EC 2.5.1.21). Catalysed by farnesyl-diphosphate farnesyltransferase: FDFT1.
* Lanosterol <=> 4,4-Dimethyl-5alpha-cholesta-8,14,24-trien-3beta-ol. Lanosterol + 6 Reduced ferredoxin + 6 H+ + 3 Oxygen <=> 4,4-Dimethyl-5alpha-cholesta-8,14,24-trien-3beta-ol + Formate + 6 Oxidized ferredoxin + 4 H2O (R12323, EC 1.14.15.36). Catalysed by sterol 14alpha-demethylase: 118020747.
* Zymosterol <=> 5alpha-Cholesta-7,24-dien-3beta-ol (R04804, EC 5.3.3.5). Catalysed by cholestenol Delta-isomerase: EBP.
* Desmosterol <=> Cholesterol. Cholesterol + NADP+ <=> Desmosterol + H+ + NADPH (R01457, EC 1.3.1.72). Catalysed by Delta24-sterol reductase: DHCR24.
* 7-Dehydrodesmosterol <=> 7-Dehydrocholesterol. 7-Dehydrodesmosterol + NADPH + H+ <=> 7-Dehydrocholesterol + NADP+ (R07507, EC 1.3.1.72). Catalysed by Delta24-sterol reductase: DHCR24.
* Lathosterol <=> 5alpha-Cholesta-7,24-dien-3beta-ol. Lathosterol + NADP+ <=> 5alpha-Cholesta-7,24-dien-3beta-ol + NADPH + H+ (R05703, EC 1.3.1.72). Catalysed by Delta24-sterol reductase: DHCR24.
* 2-Methylpropanoyl-CoA <=> 2-Methylprop-2-enoyl-CoA. 2-Methylpropanoyl-CoA + Acceptor <=> 2-Methylprop-2-enoyl-CoA + Reduced acceptor (R02661, EC 1.3.8.1, 1.3.8.5, 1.3.8.7, 1.3.99.-). Catalysed by butyryl-CoA dehydrogenase: ACADS; acyl-CoA dehydrogenase: ACADM; short-chain 2-methylacyl-CoA dehydrogenase: ACADSB; isobutyryl-CoA dehydrogenase: ACAD8 (118013512).
* 2-Methylprop-2-enoyl-CoA <=> (S)-3-Hydroxyisobutyryl-CoA. 2-Methylprop-2-enoyl-CoA + H2O <=> (S)-3-Hydroxyisobutyryl-CoA (R04224, EC 4.2.1.17). Catalysed by enoyl-CoA hydratase: ECHS1; enoyl-CoA hydratase / 3-hydroxyacyl-CoA dehydrogenase / 3,2-trans-enoyl-CoA isomerase: EHHADH; enoyl-CoA hydratase / long-chain 3-hydroxyacyl-CoA dehydrogenase: HADHA.
* (S)-3-Hydroxyisobutyryl-CoA <=> (S)-3-Hydroxyisobutyrate. (S)-3-Hydroxyisobutyryl-CoA + H2O <=> CoA + (S)-3-Hydroxyisobutyrate (R05064, EC 3.1.2.4). Catalysed by 3-hydroxyisobutyryl-CoA hydrolase: HIBCH.
* (S)-3-Hydroxyisobutyrate <=> (S)-Methylmalonate semialdehyde. (S)-3-Hydroxyisobutyrate + NAD+ <=> (S)-Methylmalonate semialdehyde + NADH + H+ (R05066, EC 1.1.1.31). Catalysed by 3-hydroxyisobutyrate dehydrogenase: HIBADH (118020908).
* (S)-Methylmalonate semialdehyde <=> Propanoyl-CoA. (S)-Methylmalonate semialdehyde + CoA + NAD+ <=> Propanoyl-CoA + CO2 + NADH + H+ (R00935, EC 1.2.1.27). Catalysed by malonate-semialdehyde dehydrogenase (acetylating) / methylmalonate-semialdehyde dehydrogenase: ALDH6A1.
* (S)-Methylmalonate semialdehyde <=> Methylmalonate. (S)-Methylmalonate semialdehyde + NAD+ + H2O <=> Methylmalonate + NADH + H+ (R03869, EC 1.2.1.3). Catalysed by aldehyde dehydrogenase (NAD+): ALDH16A1, ALDH3A2, 118010107, ALDH1B1, ALDH2; aldehyde dehydrogenase family 9 member A1: ALDH9A1; aldehyde dehydrogenase family 7 member A1: ALDH7A1.
* (S)-Methylmalonate semialdehyde <=> Methylmalonate. Methylmalonate + Hydrogen peroxide <=> (S)-Methylmalonate semialdehyde + Oxygen + H2O (R03871, EC 1.2.3.1). Catalysed by aldehyde oxidase: 118012164, 118012656, 118012657.
* (S)-Methylmalonate semialdehyde <=> L-3-Aminoisobutanoate. L-3-Aminoisobutanoate + 2-Oxoglutarate <=> (S)-Methylmalonate semialdehyde + L-Glutamate (R04188, EC 2.6.1.22). Catalysed by 4-aminobutyrate aminotransferase / (S)-3-amino-2-methylpropionate transaminase: ABAT.
* 2-Methylpropanoyl-CoA <=> [Dihydrolipoyllysine-residue (2-methylpropanoyl)transferase] S-(2-methylpropanoyl)dihydrolipoyllysine. 2-Methylpropanoyl-CoA + Enzyme N6-(dihydrolipoyl)lysine <=> CoA + [Dihydrolipoyllysine-residue (2-methylpropanoyl)transferase] S-(2-methylpropanoyl)dihydrolipoyllysine (R02662, EC 2.3.1.168). Catalysed by 2-oxoisovalerate dehydrogenase E2 component (dihydrolipoyl transacylase): DBT.
* (9Z,12Z,15Z)-Octadecatrienoic acid <=> Phosphatidylcholine. Phosphatidylcholine + H2O <=> 1-Acyl-sn-glycero-3-phosphocholine + (9Z,12Z,15Z)-Octadecatrienoic acid (R07859, EC 3.1.1.4). Catalysed by secretory phospholipase A2: PLA2G1B (118018542), PLA2G3 (118018703), PLA2G2C (118019636), PLA2G2F (118020315), 118020316, 118020317, 118020318, PLA2G12B (118021504), 118021946, PLA2G12A (118027088); phospholipase B1, membrane-associated: PLB1 (118007510); cytosolic phospholipase A2: PLA2G4E (118003270), PLA2G4F (118003295), 118003418, PLA2G4D (118003546), PLA2G4A (118014408); calcium-independent phospholipase A2: PLA2G6 (117998687); HRAS-like suppressor 3: 118015969.
* Phosphatidylcholine <=> Phosphatidate. Phosphatidylcholine + H2O <=> Phosphatidate + Choline (R01310, EC 3.1.4.4). Catalysed by phospholipase D1/2: PLD2 (117999965), PLD1 (118006301); phospholipase D3/4: PLD4 (118002243), PLD3 (118022656).
* Phosphatidylcholine <=> Phosphatidylserine. Phosphatidylcholine + L-Serine <=> Phosphatidylserine + Choline (R07377). Catalysed by phosphatidylserine synthase 1: 118013111, PTDSS1 (118015044).
* (9Z,12Z,15Z)-Octadecatrienoic acid <=> Phosphatidylcholine. Phosphatidylcholine + H2O <=> 2-Acyl-sn-glycero-3-phosphocholine + (9Z,12Z,15Z)-Octadecatrienoic acid (R07860, EC 3.1.1.32). Catalysed by HRAS-like suppressor 3: 118015969.
* Phenylpyruvate <=> 2-Hydroxyphenylacetate. Phenylpyruvate + Oxygen <=> 2-Hydroxyphenylacetate + CO2 (R01372, EC 1.13.11.27). Catalysed by 4-hydroxyphenylpyruvate dioxygenase: HPD.
* Phenylpyruvate <=> 2-Hydroxy-3-phenylpropenoate (R01378, EC 5.3.2.1). Catalysed by phenylpyruvate tautomerase: MIF (117999748).
* L-Phenylalanine <=> Phenylpyruvate. L-Phenylalanine + H2O + Oxygen <=> Phenylpyruvate + Ammonia + Hydrogen peroxide (R00689, EC 1.4.3.2). Catalysed by L-amino-acid oxidase: IL4I1, 118019531.
* Phenylacetic acid <=> Phenylacetaldehyde. Phenylacetaldehyde + NAD+ + H2O <=> Phenylacetic acid + NADH + H+ (R02536, EC 1.2.1.5). Catalysed by aldehyde dehydrogenase (NAD(P)+): ALDH3A1, 118015647, ALDH3B1.
* Phenylacetic acid <=> Phenylacetaldehyde. Phenylacetaldehyde + NADP+ + H2O <=> Phenylacetic acid + NADPH + H+ (R02537, EC 1.2.1.5). Catalysed by aldehyde dehydrogenase (NAD(P)+): ALDH3A1, 118015647, ALDH3B1.
* 3-Fumarylpyruvate <=> Fumarate + Pyruvate. 3-Fumarylpyruvate + H2O <=> Fumarate + Pyruvate (R01085, EC 3.7.1.5). Catalysed by acylpyruvate hydrolase: FAHD1 (118021707).
* Gentisate aldehyde <=> 2,5-Dihydroxybenzoate. 2,5-Dihydroxybenzoate + Hydrogen peroxide <=> Gentisate aldehyde + Oxygen + H2O (R02657, EC 1.2.3.1). Catalysed by aldehyde oxidase: 118012164, 118012656, 118012657.
* L-Phenylalanine <=> Phenethylamine. L-Phenylalanine <=> Phenethylamine + CO2 (R00699, EC 4.1.1.28). Catalysed by aromatic-L-amino-acid/L-tryptophan decarboxylase: DDC.
* L-Phenylalanine <=> L-Tyrosine. Tetrahydrobiopterin + L-Phenylalanine + Oxygen <=> Dihydrobiopterin + L-Tyrosine + H2O (R01795, EC 1.14.16.1). Catalysed by phenylalanine-4-hydroxylase: PAH (117998811).
* L-Tyrosine + 3,4-Dihydroxy-L-phenylalanine <=> Dopaquinone. 3,4-Dihydroxy-L-phenylalanine + L-Tyrosine + Oxygen <=> Dopaquinone + 3,4-Dihydroxy-L-phenylalanine + H2O (R02078, EC 1.14.18.1). Catalysed by tyrosinase: TYR.
* 3-(4-Hydroxyphenyl)pyruvate <=> 2-Hydroxy-3-(4-hydroxyphenyl)propenoate (R03342, EC 5.3.2.1). Catalysed by phenylpyruvate tautomerase: MIF.

This pathway is Metabolic pathways - Mirounga leonina (Southern elephant seal).
KEGG pathway mlx01100
